Reactions with no subsystem in an organism or community that the file does not name (part 3 of 14)
Subsystem of gmx (ericamanga/SoybeanSeedModel), a genome-scale metabolic model of an organism or community that the file does not name. It holds 2619 reactions and 6079 genes.

333. pLEU_biomass
   L-leucyl-tRNAleu + Protein-polymerisation-cost_c + Protein-processing-cost_c + Protein-tranlocation-cost_c => LEU-tRNAs_c  (cytosol)

334. 7KAPSYN-RXN
   H+ + L-ALPHA-ALANINE_c + pimeloyl-CoA => CO2 + coenzyme A + 8-amino-7-oxononanoate  (cytosol)
   Genes: GLYMA.13G111300 or GLYMA.04G130900 or GLYMA.06G316900

335. DAPASYN-RXN
   S-adenosyl-L-methionine + 8-amino-7-oxononanoate <=> 7,8-diaminopelargonate + S-adenosyl-4-methylthio-2-oxobutanoate  (cytosol)
   Genes: GLYMA.13G094700

336. DETHIOBIOTIN-SYN-RXN
   CO2 + ATP + 7,8-diaminopelargonate => 3 H+ + phosphate + ADP + dethiobiotin  (cytosol)
   Genes: GLYMA.13G094700

337. ALANINE--TRNA-LIGASE-RXN
   H+ + L-ALPHA-ALANINE_c + ATP + ALA-tRNAs_c => diphosphate + AMP + L-alanyl-tRNAala  (cytosol)
   Genes: GLYMA.17G026200 or GLYMA.07G247900 or GLYMA.06G001100 or GLYMA.12G027800 or GLYMA.04G001600 or GLYMA.11G102100

338. pALA_biomass
   L-alanyl-tRNAala + Protein-polymerisation-cost_c + Protein-processing-cost_c + Protein-tranlocation-cost_c => ALA-tRNAs_c  (cytosol)

339. RXN-11484
   H+ + L-ALPHA-ALANINE_c + a pimeloyl-[acp] => CO2 + a holo-[acyl-carrier protein] + 8-amino-7-oxononanoate  (cytosol)
   Genes: GLYMA.13G111300 or GLYMA.04G130900 or GLYMA.06G316900

340. RXN-12360
   a holo-[acyl-carrier protein] + ATP + malonate => a malonyl-[acp] + diphosphate + AMP  (cytosol)

341. 2.3.1.179-RXN
   H+ + a malonyl-[acp] + a palmitoleoyl-[acp] => CO2 + a holo-[acyl-carrier protein] + a 3-oxo-cis-vaccenoyl-[acp]  (cytosol)
   Genes: GLYMA.17G047000 or GLYMA.13G112700 or GLYMA.15G181500

342. 3-oxo-cis-vaccenoyl-[acyl-carrier protein] reductase
   H+ + NADPH + a 3-oxo-cis-vaccenoyl-[acp] => NADP+ + a (R)-3-hydroxy-cis-vaccenoyl-[acp]  (cytosol)

343. 3-hydroxy-cis-vaccenoyl-[acyl-carrier protein] dehydratase
   a (R)-3-hydroxy-cis-vaccenoyl-[acp] => H2O + a cis-vaccen-2-enoyl-[acp]  (cytosol)

344. RXN-9558
   H+ + NADH + a cis-vaccen-2-enoyl-[acp] => NAD + a cis-vaccenoyl-[acp]  (cytosol)

345. RXN-9555
   H2O + a cis-vaccenoyl-[acp] => H+ + a holo-[acyl-carrier protein] + cis-vaccenate  (cytosol)

346. RXN-5741
   a holo-[acyl-carrier protein] + ATP + octanoate => diphosphate + AMP + an octanoyl-[acp]  (cytosol)
   Genes: GLYMA.05G151200 or GLYMA.11G254100

347. RXN-12361
   2 H+ + 2 a malonyl-[acp] => 2 CO2 + a holo-[acyl-carrier protein] + an acetoacetyl-[acp]  (cytosol)
   Genes: GLYMA.13G128000 or GLYMA.19G061000 or GLYMA.10G041100

348. RXN-14972
   3 H+ + 2 NADPH + a malonyl-[acp] + a 3-oxo-hexanoyl-[acp] => 2 NADP+ + CO2 + H2O + a holo-[acyl-carrier protein] + a 3-oxo-octanoyl-[acp]  (cytosol)

349. RXN-14973
   2 H+ + 2 NADPH + a 3-oxo-octanoyl-[acp] => 2 NADP+ + H2O + octanoyl-ACP  (cytosol)

350. RXN3O-1803
   H+ + a malonyl-[acp] + a palmitoyl-[acp] => CO2 + a holo-[acyl-carrier protein] + a 3-oxo-stearoyl-[acp]  (cytosol)

351. 3-oxo-stearoyl-[acyl-carrier protein] reductase
   H+ + NADPH + a 3-oxo-stearoyl-[acp] => NADP+ + a (R)-3-hydroxystearoyl-[acp]  (cytosol)

352. 3-hydroxystearoyl-[acyl-carrier protein] dehydratase
   a (R)-3-hydroxystearoyl-[acp] => H2O + a trans-octadec-2-enoyl-[acp]  (cytosol)

353. RXN3O-4157
   pyruvate + L-Tyrosine <=> 4-hydroxyphenylpyruvate + L-ALPHA-ALANINE_c  (cytosol)
   Genes: GLYMA.01G027400 or GLYMA.02G037600

354. SERINE--PYRUVATE-AMINOTRANSFERASE-RXN
   pyruvate + L-Serine <=> L-ALPHA-ALANINE_c + hydroxypyruvate  (cytosol)
   Genes: GLYMA.10G122900 or GLYMA.08G302600 or GLYMA.18G116900

355. GLYCERATE-DEHYDROGENASE-RXN
   H+ + NADH + hydroxypyruvate => NAD + Glycerate  (cytosol)
   Genes: GLYMA.10G281400 or GLYMA.20G107800 or GLYMA.18G237800 or GLYMA.09G255200

356. TSA-REDUCT-RXN
   NADP+ + Glycerate => H+ + NADPH + tartronate semialdehyde  (cytosol)
   Genes: GLYMA.05G169300 or GLYMA.08G033400 or GLYMA.05G226700

357. TSA_REDUCT_RXN_NAD_c
   NAD + Glycerate => H+ + NADH + tartronate semialdehyde  (cytosol)
   Genes: GLYMA.05G169300 or GLYMA.08G033400 or GLYMA.05G226700

358. HYDROXYPYRUVATE_REDUCTASE_RXN_NADP_c
   H+ + NADPH + hydroxypyruvate => NADP+ + Glycerate  (cytosol)
   Genes: GLYMA.07G081800 or GLYMA.04G110700 or GLYMA.07G082100 or GLYMA.03G020000 or GLYMA.03G019900 or GLYMA.07G082000 or GLYMA.10G281400 or GLYMA.08G205000 or GLYMA.20G107800 or GLYMA.07G081900 or GLYMA.07G019900 or GLYMA.18G237800 or GLYMA.09G255200 or GLYMA.13G349100

359. 4-HYDROXYPHENYLPYRUVATE-DIOXYGENASE-RXN
   4-hydroxyphenylpyruvate + oxygen => CO2 + homogentisate  (cytosol)
   Genes: GLYMA.14G180200 or GLYMA.02G284600 or GLYMA.14G030400

360. HOMOGENTISATE-12-DIOXYGENASE-RXN
   oxygen + homogentisate => H+ + 4-maleyl-acetoacetate  (cytosol)
   Genes: GLYMA.06G234200 or GLYMA.06G233800 or GLYMA.12G158600

361. MALEYLACETOACETATE_ISOMERASE_RXN_c
   4-maleyl-acetoacetate => 4-fumaryl-acetoacetate  (cytosol)

362. FUMARYLACETOACETASE-RXN
   H2O + 4-fumaryl-acetoacetate => H+ + acetoacetate + fumarate  (cytosol)
   Genes: GLYMA.03G084900 or GLYMA.09G010000 or GLYMA.15G114300

363. FUMHYDR-RXN
   H2O + fumarate => (S)-malate  (cytosol)
   Genes: GLYMA.11G155200 or GLYMA.02G015800 or GLYMA.10G016200 or GLYMA.02G015700

364. 1.1.1.39-RXN
   NAD + (S)-malate => NADH + CO2 + pyruvate  (cytosol)
   Genes: GLYMA.10G130600 or GLYMA.20G081400 or GLYMA.09G262900 or GLYMA.03G014600 or GLYMA.18G229300 or GLYMA.07G074700 or GLYMA.03G102900 or GLYMA.05G091000

365. RXN-6161
   H+ + pyruvate => CO2 + Acetaldehyde  (cytosol)

366. ethanol dehydrogenase
   NAD + Ethanol <=> H+ + NADH + Acetaldehyde  (cytosol)

367. RXN-8092
   oxygen + H2O + Acetaldehyde => H+ + hydrogen peroxide + Acetate  (cytosol)

368. RXN-9560
   Acetaldehyde + norfuraneol => H2O + (2E)-2-ethylidene-4-hydroxy-5-methyl-3(2H)-furanone  (cytosol)

369. RXN-9564
   H+ + NADPH + (2E)-2-ethylidene-4-hydroxy-5-methyl-3(2H)-furanone => NADP+ + homofuraneol  (cytosol)
   Genes: GLYMA.19G008700 or GLYMA.19G008300 or GLYMA.19G008500 or GLYMA.19G008600 or GLYMA.16G073600

370. RXN0-3962
   NADP+ + H2O + Acetaldehyde => 2 H+ + NADPH + Acetate  (cytosol)

371. acetaldehyde dehydrogenase (NAD+)
   NAD + H2O + Acetaldehyde => 2 H+ + NADH + Acetate  (cytosol)
   Genes: GLYMA.17G091000 or GLYMA.01G031500 or GLYMA.06G183900 or GLYMA.19G010800 or GLYMA.04G181100 or GLYMA.18G137300 or GLYMA.08G288000 or GLYMA.02G034000 or GLYMA.13G170600

372. RXN-8688
   4 pyruvate + 3 cadaverine => H+ + 3 H2O + 4 L-ALPHA-ALANINE_c + 17-oxosparteine  (cytosol)

373. RXN-8692
   17-oxosparteine => lupanine  (cytosol)

374. MALATE-DEH-RXN
   NAD + (S)-malate <=> H+ + NADH + Oxaloacetate  (cytosol)
   Genes: GLYMA.05G026300 or GLYMA.07G113600 or GLYMA.12G159300 or GLYMA.06G231500 or GLYMA.11G043900 or GLYMA.13G104800 or GLYMA.07G185400 or GLYMA.02G005500 or GLYMA.08G063800 or GLYMA.10G006500 or GLYMA.17G100600 or GLYMA.01G197700 or GLYMA.01G197700 or GLYMA.17G100600 or GLYMA.10G006500 or GLYMA.08G063800 or GLYMA.02G005500 or GLYMA.07G185400 or GLYMA.13G104800 or GLYMA.11G043900 or GLYMA.06G231500 or GLYMA.12G159300 or GLYMA.07G113600 or GLYMA.05G026300

375. PEPCARBOXYKIN-RXN
   ATP + Oxaloacetate => CO2 + ADP + phosphoenolpyruvate  (cytosol)
   Genes: GLYMA.03G251400 or GLYMA.04G089700 or GLYMA.01G019200 or GLYMA.09G100400 or GLYMA.06G091500 or GLYMA.01G097400 or GLYMA.09G203500 or GLYMA.08G273100

376. PHOSPHOENOLPYRUVATE-PHOSPHATASE-RXN
   H2O + phosphoenolpyruvate => pyruvate + phosphate  (cytosol)
   Genes: GLYMA.09G229200 or GLYMA.13G161900 or GLYMA.17G109400 or GLYMA.06G028100 or GLYMA.12G007500 or GLYMA.06G028200

377. PREPHENATE-ASP-TRANSAMINE-RXN
   Oxaloacetate + L-arogenate <=> L-aspartate + prephenate  (cytosol)
   Genes: GLYMA.08G138800 or GLYMA.11G238300 or GLYMA.11G238200 or GLYMA.05G181000 or GLYMA.18G019100 or GLYMA.18G177700

378. ASPARTATE--TRNA-LIGASE-RXN
   H+ + ATP + L-aspartate + ASP-tRNAs_c => diphosphate + AMP + L-aspartyl-tRNAasp  (cytosol)
   Genes: GLYMA.08G043900 or GLYMA.05G236700 or GLYMA.14G101500 or GLYMA.17G223600

379. pASP_biomass
   L-aspartyl-tRNAasp + Protein-polymerisation-cost_c + Protein-processing-cost_c + Protein-tranlocation-cost_c => ASP-tRNAs_c  (cytosol)

380. ASPARTATE-RACEMASE-RXN
   L-aspartate <=> D-aspartate  (cytosol)
   Genes: GLYMA.05G008200 or GLYMA.15G010100 or GLYMA.13G363700 or GLYMA.17G116500

381. CHORISMATEMUT-RXN
   chorismate <=> prephenate  (cytosol)
   Genes: GLYMA.02G113000 or GLYMA.13G059400 or GLYMA.01G054500 or GLYMA.17G222700 or GLYMA.08G241000 or GLYMA.19G027100 or GLYMA.02G113100 or GLYMA.04G061100 or GLYMA.06G061700 or GLYMA.14G102700

382. PREPHENATEDEHYDRAT-RXN
   H+ + prephenate => CO2 + H2O + 2-oxo-3-phenylpropanoate  (cytosol)
   Genes: GLYMA.19G053000 or GLYMA.12G193000 or GLYMA.12G072500 or GLYMA.U021400 or GLYMA.09G004200 or GLYMA.17G012600

383. PHENYLPYRUVATE_DECARBOXYLASE_RXN_c
   H+ + 2-oxo-3-phenylpropanoate => CO2 + phenylacetaldehyde  (cytosol)

384. PHENDEHYD-RXN
   NAD + H2O + phenylacetaldehyde => 2 H+ + NADH + phenylacetate  (cytosol)
   Genes: GLYMA.17G091000 or GLYMA.01G031500 or GLYMA.19G010800 or GLYMA.18G137300 or GLYMA.08G288000 or GLYMA.02G034000 or GLYMA.13G170600

385. phenylacetaldehyde reductase
   H+ + NADPH + phenylacetaldehyde => NADP+ + 2-phenylethanol  (cytosol)
   Genes: GLYMA.12G019700

386. RXN-11265
   2-phenylethanol + benzoyl-CoA => coenzyme A + phenylethylbenzoate  (cytosol)
   Genes: GLYMA.10G000300 or GLYMA.19G242000 or GLYMA.02G001100 or GLYMA.10G159600

387. RXN_7700_c
   H+ + NADH + phenylacetaldehyde => NAD + 2-phenylethanol  (cytosol)

388. PHENYLPYRUVATE-TAUTOMERASE-RXN
   2-oxo-3-phenylpropanoate <=> enol-phenylpyruvate  (cytosol)
   Genes: GLYMA.13G100900 or GLYMA.01G126000 or GLYMA.18G207400 or GLYMA.03G046300 or GLYMA.18G207200 or GLYMA.03G046200 or GLYMA.01G126200 or GLYMA.18G207300 or GLYMA.07G156500

389. L-phenylalanine aminotransferase
   2-oxoglutarate + L-Phenylalanine <=> L-glutamate + 2-oxo-3-phenylpropanoate  (cytosol)

390. RXN-10884
   L-glutamate + ATP + P-AMINO-BENZOATE_c => H+ + diphosphate + AMP + p-aminobenzoyl glutamate  (cytosol)
   Genes: GLYMA.15G195300 or GLYMA.03G149400

391. RXN-10885
   L-glutamate + ATP + vanillate => H+ + diphosphate + AMP + N-vanillate-L-glutamate  (cytosol)
   Genes: GLYMA.15G195300 or GLYMA.03G149400

392. RXN-10886
   L-glutamate + ATP + benzoate => H+ + diphosphate + AMP + N-benzoyl-L-glutamate  (cytosol)
   Genes: GLYMA.15G195300 or GLYMA.03G149400

393. RXN-10887
   L-glutamate + 4-hydroxybenzoate + ATP => H+ + diphosphate + AMP + N-(4-hydroxybenzoyl)-L-glutamate  (cytosol)
   Genes: GLYMA.15G195300 or GLYMA.03G149400

394. RXN-12878
   H2O + 2 an oxidized ferredoxin + L-glutamate => 2 H+ + 2-oxoglutarate + 2 a reduced ferredoxin + ammonium  (cytosol)
   Genes: GLYMA.03G128300 or GLYMA.19G130800

395. 6-BETA-HYDROXYHYOSCYAMINE-EPOXIDASE-RXN
   oxygen + 2-oxoglutarate + (6S)-hydroxyhyoscyamine => H+ + CO2 + succinate + H2O + scopolamine  (cytosol)
   Genes: GLYMA.18G273200 or GLYMA.13G052800 or GLYMA.19G034000 or GLYMA.10G036100 or GLYMA.08G250400

396. HOMOCITRATE-SYNTHASE-RXN
   2-oxoglutarate + H2O + acetyl-CoA => H+ + coenzyme A + (2R)-homocitrate  (cytosol)
   Genes: GLYMA.13G024600 or GLYMA.U013100 or GLYMA.19G120500 or GLYMA.13G024900 or GLYMA.U013200 or GLYMA.13G024700 or GLYMA.03G005700 or GLYMA.13G025200 or GLYMA.19G120600 or GLYMA.19G120400

397. RXN3O-1983
   (2R)-homocitrate => H2O + cis-homoaconitate  (cytosol)

398. ISOCITDEH-RXN
   NADP+ + D-threo-isocitrate <=> NADPH + CO2 + 2-oxoglutarate  (cytosol)
   Genes: GLYMA.02G241200 or GLYMA.08G160500 or GLYMA.05G005300 or GLYMA.15G266700 or GLYMA.19G005100 or GLYMA.14G211000

399. LEUCPEL-RXN
   oxygen + 2-oxoglutarate + leucopelargonidin => H+ + CO2 + succinate + 2 H2O + pelargonidin  (cytosol)

400. PELUDP-RXN
   UDP-alpha;-D-glucose + pelargonidin => UDP + pelargonidin-3-O-beta;-D-glucoside  (cytosol)

401. RXN-7828
   UDP-alpha;-D-glucose + pelargonidin-3-O-beta;-D-glucoside => H+ + UDP + pelargonidin-3,5-di-O-beta;-D-glucoside  (cytosol)

402. RXN-7842
   caffeoyl-CoA + pelargonidin-3,5-di-O-beta;-D-glucoside => coenzyme A + pelargonidin-3,5-diglucoside-5-O-caffeoylglucoside  (cytosol)
   Genes: GLYMA.19G039600 or GLYMA.19G069500

403. anthocyanin 5-(6'''-hydroxycinnamoyltransferase)
   4-coumaryl-CoA + pelargonidin-3,5-di-O-beta;-D-glucoside => coenzyme A + pelargonidin-3,5-diglucoside-5-O-p-coumaroylglucoside  (cytosol)
   Genes: GLYMA.19G039600 or GLYMA.19G069500

404. RXN-8138
   caffeoyl-CoA + pelargonidin-3,5-di-O-beta;-D-glucoside => coenzyme A + bisdemalonylsalvianin  (cytosol)
   Genes: GLYMA.06G041200

405. 2.3.1.172-RXN
   malonyl-CoA + bisdemalonylsalvianin => coenzyme A + monodemalonylsalvianin  (cytosol)

406. pelargonidin 3-O-(6-caffeoylglucoside) 5-O-(6-O-malonylglucoside) 4'''-malonyltransferase
   malonyl-CoA + monodemalonylsalvianin => coenzyme A + salvianin  (cytosol)

407. RXN-7830
   pelargonidin-3-O-beta;-D-glucoside + UDP-L-rhamnose => H+ + UDP + pelargonidin-3-O-rutinoside  (cytosol)

408. cyanidin-3-rhamnosylglucoside 5-O-glucosyltransferase
   UDP-D-glucose + pelargonidin-3-O-rutinoside => H+ + UDP + pelargonidin-3-O-rutinoside-5-O-beta;-D-glucoside  (cytosol)

409. anthocyanin 6''-O-malonyltransferase
   malonyl-CoA + pelargonidin-3-O-beta;-D-glucoside => coenzyme A + pelargonidin-3-O-(6"-O-malonyl-beta;-D-glucoside)  (cytosol)
   Genes: GLYMA.12G200000

410. RXN-7997
   caffeoyl-CoA + pelargonidin-3-O-beta;-D-glucoside => coenzyme A + pelargonidin 3-O-beta;-D-caffeoylglucoside  (cytosol)
   Genes: GLYMA.06G041200

411. RXN-8140
   UDP-alpha;-D-glucose + pelargonidin 3-O-beta;-D-caffeoylglucoside => H+ + bisdemalonylsalvianin + UDP  (cytosol)

412. RXN-7998
   4-coumaryl-CoA + pelargonidin-3-O-beta;-D-glucoside => coenzyme A + pelargonidin 3-O-beta;-D-p-coumaroylglucoside  (cytosol)
   Genes: GLYMA.06G041200

413. RXN-8177
   UDP-alpha;-D-glucose + pelargonidin-3-O-beta;-D-glucoside => H+ + UDP + pelargonidin 3-O-sophoroside  (cytosol)
   Genes: GLYMA.12G131900 or GLYMA.12G132500 or GLYMA.13G289100 or GLYMA.13G289200 or GLYMA.12G120200 or GLYMA.12G212700 or GLYMA.18G085800 or GLYMA.12G212600 or GLYMA.13G254700 or GLYMA.06G285700 or GLYMA.13G289000 or GLYMA.08G332500

414. Naringenin 3-dioxygenase
   oxygen + 2-oxoglutarate + (2S)-naringenin => CO2 + succinate + (+)-dihydrokaempferol  (cytosol)
   Genes: GLYMA.07G179800 or GLYMA.07G150900 or GLYMA.18G201900

415. DIHYDROKAEMPFEROL-4-REDUCTASE-RXN
   H+ + NADPH + (+)-dihydrokaempferol => NADP+ + leucopelargonidin  (cytosol)
   Genes: GLYMA.12G215800 or GLYMA.14G072800 or GLYMA.17G252200 or GLYMA.06G265700 or GLYMA.17G252300 or GLYMA.12G137000 or GLYMA.17G173200 or GLYMA.14G072700 or GLYMA.13G285700 or GLYMA.02G158700 or GLYMA.14G072900 or GLYMA.11G110000 or GLYMA.11G205000

416. RXN-1481
   H+ + NADPH + leucopelargonidin => NADP+ + H2O + afzelechin  (cytosol)

417. (+)-dihydrokaempferol 3'-hydroxylase
   NADPH + oxygen + (+)-dihydrokaempferol => NADP+ + H2O + (+)-taxifolin  (cytosol)
   Genes: GLYMA.02G119600 or GLYMA.05G147100 or GLYMA.08G104100

418. (+)-taxifolin 5'-hydroxylase
   H+ + NADPH + oxygen + (+)-taxifolin => NADP+ + H2O + dihydromyricetin  (cytosol)

419. RXN-8450
   oxygen + 2-oxoglutarate + dihydromyricetin => CO2 + succinate + H2O + myricetin  (cytosol)

420. myricetin O-methyltransferase
   S-adenosyl-L-methionine + myricetin => H+ + S-adenosyl-L-homocysteine + laricitrin  (cytosol)
   Genes: GLYMA.07G127700

421. laricitrin O-methyltransferase
   S-adenosyl-L-methionine + laricitrin => H+ + S-adenosyl-L-homocysteine + syringetin  (cytosol)
   Genes: GLYMA.07G127700

422. RXN-527
   oxygen + 2-oxoglutarate + (+)-taxifolin => CO2 + succinate + H2O + quercetin  (cytosol)
   Genes: GLYMA.07G179800

423. FLAVONOL-3-SULFOTRANSFERASE-RXN
   3-phosphoadenylylsulfate + quercetin => H+ + quercetin 3-sulfate + adenosine 3',5'-bisphosphate  (cytosol)
   Genes: GLYMA.08G270000

424. 325-BISPHOSPHATE-NUCLEOTIDASE-RXN
   H2O + adenosine 3',5'-bisphosphate => phosphate + AMP  (cytosol)
   Genes: GLYMA.05G132200 or GLYMA.08G086800 or GLYMA.06G229100 or GLYMA.12G157700 or GLYMA.13G247100 or GLYMA.15G068800 or GLYMA.13G185200 or GLYMA.06G249500 or GLYMA.13G244900 or GLYMA.12G148400 or GLYMA.15G066900 or GLYMA.07G191500

425. 2.8.2.26-RXN
   3-phosphoadenylylsulfate + quercetin 3-sulfate => H+ + quercetin-3,3'-bissulfate + adenosine 3',5'-bisphosphate  (cytosol)

426. 2.8.2.28-RXN
   3-phosphoadenylylsulfate + quercetin-3,3'-bissulfate => adenosine 3',5'-bisphosphate + quercetin 3,3',7-trissulfate  (cytosol)

427. RXN-10132
   3-phosphoadenylylsulfate + quercetin 3,3',7-trissulfate => H+ + adenosine 3',5'-bisphosphate + quercetin 3, 3', 4', 7-tetrasulfate  (cytosol)

428. 2.8.2.27-RXN
   3-phosphoadenylylsulfate + quercetin 3-sulfate => H+ + adenosine 3',5'-bisphosphate + quercetin-3,4'-bissulfate  (cytosol)

429. RXN-10130
   3-phosphoadenylylsulfate + quercetin-3,4'-bissulfate => adenosine 3',5'-bisphosphate + quercetin 3, 4', 7-trisulfate  (cytosol)

430. RXN-10131
   3-phosphoadenylylsulfate + quercetin 3, 4', 7-trisulfate => H+ + adenosine 3',5'-bisphosphate + quercetin 3, 3', 4', 7-tetrasulfate  (cytosol)

431. QUERCETIN-3-O-METHYLTRANSFERASE-RXN
   S-adenosyl-L-methionine + quercetin => H+ + S-adenosyl-L-homocysteine + 3-O-methylquercetin  (cytosol)

432. RXN-10787
   UDP-D-glucose + quercetin => H+ + UDP + quercetin 3'-O-glucoside  (cytosol)
   Genes: GLYMA.16G176000 or GLYMA.09G128400

433. quercetin-4'-O-glucosyltransferase
   UDP-alpha;-D-glucose + quercetin => H+ + UDP + quercetin 4'-O-glucoside  (cytosol)
   Genes: GLYMA.09G128400 or GLYMA.16G176000

434. flavonol 6-monooxygenase
   H+ + NADPH + oxygen + quercetin => NADP+ + H2O + quercetagetin  (cytosol)

435. quercetagetin 7-O-glucosyltransferase
   UDP-alpha;-D-glucose + quercetagetin => H+ + UDP + quercetagetin 7-O-glucoside  (cytosol)

436. quercetagetin 7-glucoside 6-O-methyltransferase
   S-adenosyl-L-methionine + quercetagetin 7-O-glucoside => H+ + S-adenosyl-L-homocysteine + patulitrin  (cytosol)

437. quercetagetin 6-O-methyltransferase
   S-adenosyl-L-methionine + quercetagetin => H+ + S-adenosyl-L-homocysteine + patuletin  (cytosol)
   Genes: GLYMA.07G127700

438. patuletin 7-O-glucosyltransferase
   UDP-alpha;-D-glucose + patuletin => H+ + UDP + patulitrin  (cytosol)

439. patuletin 7-O-methyltransferase
   S-adenosyl-L-methionine + patuletin => H+ + S-adenosyl-L-homocysteine + eupatolitin  (cytosol)

440. eupatolitin 3-O-glucosyltransferase
   UDP-alpha;-D-glucose + eupatolitin => UDP + eupatolitin 3-glucoside  (cytosol)

441. eupatolitin 3-O-rhamnosyltransferase
   UDP-L-rhamnose + eupatolitin => UDP + eupatolin  (cytosol)

442. patuletin 3'-O-methyltransferase
   S-adenosyl-L-methionine + patuletin => H+ + S-adenosyl-L-homocysteine + quercetagetin 3',6-dimethyl ether  (cytosol)
   Genes: GLYMA.07G127700

443. quercetin 7-O-methyltransferase
   S-adenosyl-L-methionine + quercetin => S-adenosyl-L-homocysteine + rhamnetin  (cytosol)

444. quercetin 8-hydroxylase
   H+ + NADPH + oxygen + quercetin => NADP+ + H2O + gossypetin  (cytosol)

445. gossypetin 8-O-methyltransferase
   S-adenosyl-L-methionine + gossypetin => H+ + S-adenosyl-L-homocysteine + 3,3',4',5,7-pentahydroxy-8-methoxyflavone  (cytosol)
   Genes: GLYMA.07G127700

446. gossypetin 8-methyl ester 3'-O-methyltransferase
   S-adenosyl-L-methionine + 3,3',4',5,7-pentahydroxy-8-methoxyflavone => H+ + S-adenosyl-L-homocysteine + gossypetin 3',8-dimethyl ether  (cytosol)
   Genes: GLYMA.07G127700

447. flavone 3'-O-methyltransferase
   S-adenosyl-L-methionine + quercetin => H+ + S-adenosyl-L-homocysteine + isorhamnetin  (cytosol)
   Genes: GLYMA.07G127700 or GLYMA.01G004200 or GLYMA.05G223300 or GLYMA.08G030500 or GLYMA.05G223400 or GLYMA.08G030400 or G-11281

448. RXN-10138
   3-phosphoadenylylsulfate + isorhamnetin => H+ + adenosine 3',5'-bisphosphate + isorhamnetin 3-sulfate  (cytosol)

449. RXN-10244
   3-phosphoadenylylsulfate + isorhamnetin 3-sulfate => H+ + adenosine 3',5'-bisphosphate + isorhamnetin 3, 4'-bisulfate  (cytosol)

450. RXN-8264
   UDP-alpha;-D-glucose + quercetin => H+ + UDP + quercetin 7-O-glucoside  (cytosol)
   Genes: GLYMA.12G058300 or GLYMA.19G187400 or GLYMA.18G274400 or GLYMA.11G134300 or GLYMA.01G067100 or GLYMA.03G187300 or GLYMA.06G206700 or GLYMA.09G128400 or GLYMA.03G187100 or GLYMA.02G104600 or GLYMA.16G176000 or GLYMA.03G187200 or GLYMA.19G187700 or GLYMA.10G062600 or GLYMA.19G187000 or GLYMA.03G187400 or GLYMA.19G187500 or GLYMA.19G187100 or GLYMA.10G062300 or GLYMA.14G054400 or GLYMA.03G186900 or GLYMA.17G166500 or GLYMA.03G187000 or GLYMA.10G262700 or GLYMA.01G099400 or GLYMA.14G046500 or GLYMA.16G073900 or GLYMA.03G187600

451. RXN1F-462
   UDP-alpha;-D-glucose + quercetin => H+ + UDP + quercetin-3-glucoside  (cytosol)
   Genes: GLYMA.12G058300 or GLYMA.11G134300 or GLYMA.01G067100 or GLYMA.03G187300 or GLYMA.06G206700 or GLYMA.09G128400 or GLYMA.03G187100 or GLYMA.16G176000 or GLYMA.14G054400 or GLYMA.01G099400 or GLYMA.14G046500 or GLYMA.03G187600

452. RXN-600
   2 H+ + NADPH + (+)-taxifolin => NADP+ + leucocyanidin  (cytosol)

453. RXN-1484
   H+ + NADPH + leucocyanidin => NADP+ + H2O + (+)-catechin  (cytosol)
   Genes: GLYMA.10G204800 or GLYMA.20G185700

454. Leucocyanidin oxygenase
   oxygen + 2-oxoglutarate + leucocyanidin => H+ + CO2 + succinate + 2 H2O + cyanidin  (cytosol)

455. cyanidin 3-O-galactosyltransferase
   UDP-alpha;-D-galactose + cyanidin => UDP + cyanidin-3-O-beta;-D-galactoside  (cytosol)
   Genes: GLYMA.13G094300 or GLYMA.17G065900

456. cyanidin 3-O-galactoside 2''-O-xylosyltransferase
   UDP-alpha;-D-xylose + cyanidin-3-O-beta;-D-galactoside => H+ + UDP + cyanidin 3-O-(beta;-D-xylosyl-(1rarr;2)-beta;-D-galactoside)  (cytosol)

457. cyanidin 3-O-glactoside 2"-O-xyloside glucosykltransferase
   UDP-alpha;-D-glucose + cyanidin 3-O-(beta;-D-xylosyl-(1rarr;2)-beta;-D-galactoside) => H+ + UDP + cyanidin 3-O-(6-O-beta;-D-glucosyl-2-O-beta;-D-xylosyl-beta;-D-galactoside)  (cytosol)

458. cyanidin 3-O-(6-O-glucosyl-2-O-xylosylgalactoside) 6'''-O-4-hydroxycinnamoyltransferase
   1-O-(4-coumaroyl)-beta;-D-glucose + cyanidin 3-O-(6-O-beta;-D-glucosyl-2-O-beta;-D-xylosyl-beta;-D-galactoside) => H+ + beta;-D-glucose + cyanidin O-O-[6-O-(6-O-4-hydroxycinnamoyl-beta;-D-glucosyl)-2-O-beta;-D-xylosyl-beta;-D-galactoside]  (cytosol)

459. ALDOSE-1-EPIMERASE-RXN
   alpha;-D-glucose <=> beta;-D-glucose  (cytosol)
   Genes: GLYMA.17G098400 or GLYMA.09G176100 or GLYMA.19G020700 or GLYMA.09G239800 or GLYMA.13G064200 or GLYMA.06G191500 or GLYMA.07G102900 or GLYMA.18G257700 or GLYMA.05G028400 or GLYMA.04G172800 or GLYMA.09G174900

460. GLC_tx
   Pumped-PROTON_c <=> H+ + beta;-D-glucose  (cytosol)

461. GLUCISOM_RXN_c
   beta;-D-glucose <=> D-Fructose  (cytosol)

462. Sucrose synthase
   UDP-D-glucose + D-Fructose <=> H+ + UDP + sucrose  (cytosol)
   Genes: GLYMA.09G073600 or GLYMA.11G212700 or GLYMA.09G167000 or GLYMA.13G114000 or GLYMA.16G217200 or GLYMA.17G045800 or GLYMA.15G182600 or GLYMA.14G209900 or GLYMA.02G240400

463. 2.4.1.82-RXN
   galactinol + sucrose => myo-inositol + raffinose  (cytosol)
   Genes: GLYMA.05G040300 or GLYMA.05G003900 or GLYMA.06G179200 or GLYMA.17G111400 or GLYMA.03G137900 or GLYMA.04G190000 or GLYMA.13G160100 or GLYMA.06G175500 or GLYMA.09G016600 or GLYMA.04G145800 or GLYMA.14G010500 or GLYMA.02G303300 or GLYMA.19G004400

464. 2.4.1.67-RXN
   galactinol + raffinose => myo-inositol + stachyose  (cytosol)
   Genes: GLYMA.19G217700

465. RXN-11501
   H2O + stachyose => raffinose + alpha;-D-galactose  (cytosol)
   Genes: GLYMA.14G010500 or GLYMA.02G303300 or GLYMA.19G140700

466. GALACTOKIN-RXN
   ATP + alpha;-D-galactose => H+ + ADP + alpha;-D-galactose 1-phosphate  (cytosol)
   Genes: GLYMA.07G237700 or GLYMA.08G358800 or GLYMA.17G035800

467. GALACTURIDYLYLTRANS-RXN
   UDP-alpha;-D-glucose + alpha;-D-galactose 1-phosphate => UDP-alpha;-D-galactose + alpha;-D-glucose 1-phosphate  (cytosol)

468. 2.4.1.123-RXN
   UDP-alpha;-D-galactose + myo-inositol => H+ + UDP + galactinol  (cytosol)
   Genes: GLYMA.19G227800 or GLYMA.19G219100 or GLYMA.03G222000 or GLYMA.20G094500 or GLYMA.10G145300 or GLYMA.03G229800 or G-9692

469. RXN-8277
   galactinol + D-pinitol => myo-inositol + galactopinitol A  (cytosol)

470. RXN-8279
   galactinol + galactopinitol A => myo-inositol + ciceritol  (cytosol)

471. MYO-INOSITOL-1-KINASE-RXN
   myo-inositol + ATP => H+ + ADP + 1D-myo-inositol 3-monophosphate  (cytosol)
   Genes: GLYMA.02G226600 or GLYMA.14G193500

472. Myo-inositol-1(or 4)-monophosphatase
   H2O + 1D-myo-inositol 3-monophosphate => phosphate + myo-inositol  (cytosol)
   Genes: GLYMA.04G009800 or GLYMA.15G115500 or GLYMA.09G011100 or GLYMA.07G266200 or GLYMA.06G009800 or GLYMA.06G218300

473. myo-inositol dehydrogenase
   NAD + myo-inositol => H+ + NADH + scyllo-inosose  (cytosol)
   Genes: GLYMA.05G061300 or GLYMA.17G143100

474. RXN-7202
   ATP + 1D-myo-inositol 3-monophosphate => H+ + ADP + D-myo-inositol (3,4)-bisphosphate  (cytosol)

475. RXN-7203
   ATP + D-myo-inositol (3,4)-bisphosphate => H+ + ADP + D-myo-inositol (3,4,6)-trisphosphate  (cytosol)

476. RXN-7204
   ATP + D-myo-inositol (3,4,6)-trisphosphate => H+ + ADP + D-myo-inositol (3,4,5,6)-tetrakisphosphate  (cytosol)
   Genes: GLYMA.04G088000 or GLYMA.20G136300 or GLYMA.18G038800 or GLYMA.06G089800 or GLYMA.11G218500 or GLYMA.10G255000

477. 2.7.1.134-RXN
   ATP + D-myo-inositol (3,4,5,6)-tetrakisphosphate => H+ + ADP + D-myo-inositol 1,3,4,5,6-pentakisphosphate  (cytosol)
   Genes: GLYMA.16G092200 or GLYMA.20G136300 or GLYMA.10G255000 or GLYMA.09G206100 or GLYMA.17G089000 or GLYMA.06G089800 or GLYMA.18G038800 or GLYMA.04G088000 or GLYMA.11G218500

478. RXN-7163
   ATP + D-myo-inositol 1,3,4,5,6-pentakisphosphate => H+ + ADP + 1D-myo-inositol 1,2,3,4,5,6-hexakisphosphate  (cytosol)
   Genes: GLYMA.04G030000 or GLYMA.09G206100 or GLYMA.16G092200 or GLYMA.06G030100 or GLYMA.01G016700 or GLYMA.14G072200

479. 2.7.1.152-RXN
   H+ + ATP + 1D-myo-inositol 1,2,3,4,5,6-hexakisphosphate => ADP + 1D-myoinositol 5-diphosphate 1,2,3,4,6-pentakisphosphate  (cytosol)
   Genes: GLYMA.09G241100 or GLYMA.18G255000 or GLYMA.13G065500 or GLYMA.19G019100 or GLYMA.18G134400

480. 2.7.4.24-RXN
   ATP + 1D-myoinositol 5-diphosphate 1,2,3,4,6-pentakisphosphate => ADP + 1D-myo-inositol 1,5-bis(diphosphate) 2,3,4,6-tetrakisphosphate  (cytosol)
   Genes: GLYMA.09G241100 or GLYMA.18G255000 or GLYMA.13G065500 or GLYMA.19G019100 or GLYMA.18G134400

481. RXN-10979
   ATP + 1D-myoinositol 5-diphosphate 1,2,3,4,6-pentakisphosphate => ADP + 3,5-bisdiphosphoinositol-1D-myo-inositol 2,3,4,6-tetrakisphosphate  (cytosol)

482. 6-phytase
   H2O + 1D-myo-inositol 1,2,3,4,5,6-hexakisphosphate => phosphate + D-myo-inositol (1,2,3,4,5)-pentakisphosphate  (cytosol)

483. RXN-7301
   H2O + D-myo-inositol (1,2,3,4,5)-pentakisphosphate => phosphate + D-myo-inositol (1,2,3,4) tetrakisphosphate  (cytosol)

484. RXN-7302
   H2O + D-myo-inositol (1,2,3,4) tetrakisphosphate => phosphate + D-myo-inositol (1,2,3) trisphosphate  (cytosol)

485. RXN-7250
   H2O + D-myo-inositol (1,2,3) trisphosphate => phosphate + D-myo-inositol (1,2) bisphosphate  (cytosol)

486. RXN-7246
   H2O + D-myo-inositol (1,2) bisphosphate => phosphate + 1D-myo-inositol 2-monophosphate  (cytosol)

487. RXN-7253
   H2O + 1D-myo-inositol 2-monophosphate => phosphate + myo-inositol  (cytosol)

488. RXN-7251
   H2O + D-myo-inositol (1,2) bisphosphate => phosphate + 1D-myo-inositol 1-monophosphate  (cytosol)

489. Myo-inositol-1(or 4)-monophosphatase
   H2O + 1D-myo-inositol 1-monophosphate => phosphate + myo-inositol  (cytosol)
   Genes: GLYMA.04G009800 or GLYMA.15G115500 or GLYMA.09G011100 or GLYMA.07G266200 or GLYMA.06G009800 or GLYMA.06G218300

490. RXN-7303
   H2O + D-myo-inositol (1,2,3,4) tetrakisphosphate => phosphate + D-myo-inositol (2,3,4) trisphosphate  (cytosol)

491. RXN-7304
   H2O + D-myo-inositol (2,3,4) trisphosphate => phosphate + D-myo-inositol (2,4) bisphosphate  (cytosol)

492. RXN-7305
   H2O + D-myo-inositol (2,4) bisphosphate => phosphate + 1D-myo-inositol 2-monophosphate  (cytosol)

493. RXN-10971
   H+ + ATP + 1D-myo-inositol 1,2,3,4,5,6-hexakisphosphate => ADP + 1D-myo-inositol 3-diphosphate 1,2,4,5,6-pentakisphosphate  (cytosol)

494. RXN-10973
   ATP + 1D-myo-inositol 3-diphosphate 1,2,4,5,6-pentakisphosphate => ADP + 3,5-bisdiphosphoinositol-1D-myo-inositol 2,3,4,6-tetrakisphosphate  (cytosol)

495. RXN-10972
   H+ + ATP + 1D-myo-inositol 1,2,3,4,5,6-hexakisphosphate => ADP + 1D-myo-inositol 1-diphosphate 2,3,4,5,6-pentakisphosphate  (cytosol)
   Genes: GLYMA.09G241100 or GLYMA.18G255000 or GLYMA.13G065500 or GLYMA.19G019100 or GLYMA.18G134400

496. RXN-10974
   ATP + 1D-myo-inositol 1-diphosphate 2,3,4,5,6-pentakisphosphate => ADP + 1D-myo-inositol 1,5-bis(diphosphate) 2,3,4,6-tetrakisphosphate  (cytosol)
   Genes: GLYMA.09G241100 or GLYMA.18G255000 or GLYMA.13G065500 or GLYMA.19G019100 or GLYMA.18G134400

497. RXN-7241
   H2O + 1D-myo-inositol 1,2,3,4,5,6-hexakisphosphate => phosphate + D-myo-inositol (1,2,3,5,6) pentakisphosphate  (cytosol)
   Genes: GLYMA.11G255700 or GLYMA.18G001300 or GLYMA.08G351000

498. RXN-7242
   H2O + D-myo-inositol (1,2,3,5,6) pentakisphosphate => phosphate + D-myo-inositol (1,2,5,6) tetrakisphosphate  (cytosol)

499. RXN-7244
   H2O + D-myo-inositol (1,2,5,6) tetrakisphosphate => phosphate + D-myo-inositol (1,2,6) trisphosphate  (cytosol)

500. RXN-7245
   H2O + D-myo-inositol (1,2,6) trisphosphate => phosphate + D-myo-inositol (1,2) bisphosphate  (cytosol)

501. RXN-7247
   H2O + D-myo-inositol (1,2,3,5,6) pentakisphosphate => phosphate + D-myo-inositol (1,2,3,6) tetrakisphosphate  (cytosol)

502. RXN-7248
   H2O + D-myo-inositol (1,2,3,6) tetrakisphosphate => phosphate + D-myo-inositol (1,2,3) trisphosphate  (cytosol)

503. RXN-7249
   H2O + D-myo-inositol (1,2,3,6) tetrakisphosphate => phosphate + D-myo-inositol (1,2,6) trisphosphate  (cytosol)

504. RXN0-1001
   H2O + 1D-myo-inositol 1,2,3,4,5,6-hexakisphosphate => phosphate + D-myo-inositol (1,2,4,5,6)-pentakisphosphate  (cytosol)
   Genes: GLYMA.05G080100 or GLYMA.18G024700

505. RXN-7243
   H2O + D-myo-inositol (1,2,4,5,6)-pentakisphosphate => phosphate + D-myo-inositol (1,2,5,6) tetrakisphosphate  (cytosol)

506. RXN-8278
   galactinol + D-pinitol => myo-inositol + galactopinitol B  (cytosol)

507. RXN-8281
   galactinol + D-ononitol => myo-inositol + D-galactosylononitol  (cytosol)
   Genes: GLYMA.19G217700 or GLYMA.19G004400

508. RXN-8282
   raffinose + D-galactosylononitol => stachyose + D-ononitol  (cytosol)
   Genes: GLYMA.19G217700

509. RXN-8286
   2 stachyose => raffinose + verbascose  (cytosol)
   Genes: GLYMA.09G273400 or GLYMA.16G220400 or GLYMA.18G215700 or GLYMA.03G002000

510. RXN-11502
   H2O + raffinose => sucrose + alpha;-D-galactose  (cytosol)
   Genes: GLYMA.03G137900 or GLYMA.04G190000 or GLYMA.06G175500 or GLYMA.09G016600 or GLYMA.04G145800

511. RXN-1461
   H2O + sucrose => alpha;-D-glucose + beta;-D-fructofuranose  (cytosol)
   Genes: GLYMA.08G143500 or GLYMA.05G185500 or GLYMA.20G095200 or GLYMA.03G230400 or GLYMA.07G236000 or GLYMA.10G145600 or GLYMA.19G227300 or GLYMA.17G037400 or GLYMA.09G088100 or GLYMA.04G005700

512. RXN-1685
   ATP + alpha;-D-glucose => H+ + ADP + alpha;-D-glucose 6-phosphate  (cytosol)

513. GLUCOSE-6-PHOSPHATE-1-EPIMERASE-RXN
   alpha;-D-glucose 6-phosphate <=> beta;-D-glucose 6-phosphate  (cytosol)
   Genes: GLYMA.11G069800 or GLYMA.11G019200 or GLYMA.18G157000 or GLYMA.17G061300 or GLYMA.03G255100 or GLYMA.19G057200 or GLYMA.07G003000 or GLYMA.09G057300 or GLYMA.19G003300 or GLYMA.13G098500 or GLYMA.15G163600 or GLYMA.01G223900 or GLYMA.01G173300 or GLYMA.19G252700 or GLYMA.08G223600

514. GLU6PDEHYDROG-RXN
   NADP+ + beta;-D-glucose 6-phosphate => H+ + NADPH + 6-phospho D-glucono-1,5-lactone  (cytosol)
   Genes: GLYMA.16G063200 or GLYMA.08G198300 or GLYMA.18G284600 or GLYMA.19G077300 or GLYMA.07G013800 or GLYMA.02G096800 or GLYMA.19G082300 or GLYMA.19G226700 or GLYMA.08G199000 or GLYMA.03G229400

515. 6PGLUCONOLACT-RXN
   H2O + 6-phospho D-glucono-1,5-lactone => H+ + D-gluconate 6-phosphate  (cytosol)
   Genes: GLYMA.06G133500 or GLYMA.02G120200 or GLYMA.14G162000 or GLYMA.14G161800 or GLYMA.01G062000 or GLYMA.04G231600

516. RXN0-5185
   H2O + D-gluconate 6-phosphate => phosphate + D-gluconate  (cytosol)
   Genes: GLYMA.09G229200 or GLYMA.13G161900 or GLYMA.17G109400 or GLYMA.06G028100 or GLYMA.12G007500 or GLYMA.06G028200

517. GLUCONOKIN-RXN
   ATP + D-gluconate => H+ + ADP + D-gluconate 6-phosphate  (cytosol)
   Genes: GLYMA.08G289700 or GLYMA.18G134800 or GLYMA.08G289900 or GLYMA.18G134600

518. 6PGLUCONDEHYDROG_RXN_c
   NADP+ + D-gluconate 6-phosphate => NADPH + CO2 + D-ribulose 5-phosphate  (cytosol)
   Genes: GLYMA.19G038400 or GLYMA.08G020500 or GLYMA.18G277300 or GLYMA.05G214000 or GLYMA.08G254500

519. DARAB5PISOM-RXN
   D-arabinose 5-phosphate <=> D-ribulose 5-phosphate  (cytosol)
   Genes: GLYMA.19G165400

520. DIOHBUTANONEPSYN-RXN
   D-ribulose 5-phosphate => H+ + Formate + 1-deoxy-L-glycero-tetrulose 4-phosphate  (cytosol)
   Genes: GLYMA.15G055700 or GLYMA.08G177300 or GLYMA.13G332600 or GLYMA.13G042600 or GLYMA.08G132700 or GLYMA.05G175500 or GLYMA.08G070400

521. LUMAZINESYN-RXN
   1-deoxy-L-glycero-tetrulose 4-phosphate + 5-amino-6-(D-ribitylamino)uracil => H+ + 2 H2O + phosphate + 6,7-dimethyl-8-(1-D-ribityl)lumazine  (cytosol)
   Genes: GLYMA.08G087500

522. RIBOFLAVIN-SYN-RXN
   H+ + 2 6,7-dimethyl-8-(1-D-ribityl)lumazine => 5-amino-6-(D-ribitylamino)uracil + riboflavin  (cytosol)
   Genes: GLYMA.12G112900

523. RIBOFLAVINKIN-RXN
   ATP + riboflavin => H+ + ADP + FMN  (cytosol)
   Genes: GLYMA.06G174200 or GLYMA.07G190300 or GLYMA.12G210300 or GLYMA.08G058800 or GLYMA.13G291000

524. FADSYN-RXN
   H+ + ATP + FMN => diphosphate + FAD  (cytosol)
   Genes: GLYMA.10G286400 or GLYMA.20G102800 or GLYMA.19G184800 or GLYMA.03G184200

525. RIB5PISOM-RXN
   D-ribose 5-phosphate <=> D-ribulose 5-phosphate  (cytosol)
   Genes: GLYMA.09G030500 or GLYMA.15G136200 or GLYMA.19G243000 or GLYMA.20G125200 or GLYMA.08G214700 or GLYMA.10G265400 or GLYMA.03G246300 or GLYMA.19G243800

526. RIBULP3EPIM-RXN
   D-ribulose 5-phosphate <=> D-xylulose 5-phosphate  (cytosol)
   Genes: GLYMA.19G088400 or GLYMA.05G025300 or GLYMA.16G059000 or GLYMA.17G101700

527. GLUCOSE-6-PHOSPHATASE-RXN
   H2O + beta;-D-glucose 6-phosphate => phosphate + beta;-D-glucose  (cytosol)
   Genes: GLYMA.17G109400

528. GLUCOKIN-RXN
   beta;-D-glucose + ATP => H+ + ADP + beta;-D-glucose 6-phosphate  (cytosol)
   Genes: GLYMA.05G110500 or GLYMA.17G156200

529. glucose-6-phosphate isomerase
   beta;-D-glucose 6-phosphate <=> beta;-D-fructofuranose 6-phosphate  (cytosol)
   Genes: GLYMA.06G093100 or GLYMA.02G212600 or GLYMA.04G092400 or GLYMA.14G180500 or GLYMA.06G094300

530. 2.7.1.90-RXN
   diphosphate + beta;-D-fructofuranose 6-phosphate <=> H+ + phosphate + fructose 1,6-bisphosphate  (cytosol)
   Genes: GLYMA.14G096300 or GLYMA.02G170100 or GLYMA.09G007900 or GLYMA.07G263800 or GLYMA.02G169400 or GLYMA.15G112300 or GLYMA.12G132900 or GLYMA.20G007400 or GLYMA.17G010100 or GLYMA.18G135100 or GLYMA.07G160500 or GLYMA.10G128200

531. F16ALDOLASE-RXN
   fructose 1,6-bisphosphate <=> dihydroxyacetone phosphate + D-glyceraldehyde 3-phosphate  (cytosol)
   Genes: GLYMA.04G008300 or GLYMA.03G191500 or GLYMA.13G151800 or GLYMA.10G268500 or GLYMA.14G010900 or GLYMA.11G111100 or GLYMA.02G222400 or GLYMA.10G066700 or GLYMA.12G037400 or GLYMA.14G189400 or GLYMA.07G103000 or GLYMA.11G111400 or GLYMA.20G122500 or GLYMA.12G153000 or GLYMA.02G303000

532. GLYC3PDEHYDROGBIOSYN-RXN
   H+ + NADPH + dihydroxyacetone phosphate => NADP+ + sn-glycerol 3-phosphate  (cytosol)

533. 1.1.1.8-RXN
   NAD + sn-glycerol 3-phosphate => H+ + NADH + dihydroxyacetone phosphate  (cytosol)
   Genes: GLYMA.12G111600 or GLYMA.03G133800 or GLYMA.05G114400 or GLYMA.19G053500 or GLYMA.19G136100 or GLYMA.12G011200 or GLYMA.11G148900 or GLYMA.02G186600 or GLYMA.19G079400 or GLYMA.02G218700 or GLYMA.10G107100

534. TRIOSEPISOMERIZATION-RXN
   D-glyceraldehyde 3-phosphate <=> dihydroxyacetone phosphate  (cytosol)
   Genes: GLYMA.03G185800 or GLYMA.13G146200 or GLYMA.15G038100 or GLYMA.10G059500 or GLYMA.13G336200 or GLYMA.19G186000

535. sn-glycerol 3-phosphate:ubiquinone-8 oxidoreductase
   sn-glycerol 3-phosphate + ubiquinone-8 => dihydroxyacetone phosphate + ubiquinol-8  (cytosol)
   Genes: GLYMA.02G165500 or GLYMA.20G183100 or GLYMA.10G207700

536. GLYCEROL-KIN-RXN
   ATP + Glycerol <=> H+ + sn-glycerol 3-phosphate + ADP  (cytosol)
   Genes: GLYMA.11G112600 or GLYMA.01G066700 or GLYMA.08G214200 or GLYMA.07G028600

537. RXN-13734
   sn-glycerol 3-phosphate + C22:0-DCA-CoA => coenzyme A + 2-C22:0-DCA-LPA  (cytosol)
   Genes: GLYMA.14G067200 or GLYMA.02G249300

538. RXN-13735
   sn-glycerol 3-phosphate + hexadecanedioyl-CoA => coenzyme A + sn-2-C16:0-DCA-LPA  (cytosol)
   Genes: GLYMA.14G067200 or GLYMA.02G249300

539. RXN-13736
   sn-glycerol 3-phosphate + docosanoyl-CoA => coenzyme A + 2-docosanoyl-glycerol 3-phosphate  (cytosol)
   Genes: GLYMA.14G067200 or GLYMA.02G249300

540. RXN-13803
   sn-glycerol 3-phosphate + omega;-hydroxy-C22:0-CoA => coenzyme A + 2-omega;-hydroxy-C22:0-LPA  (cytosol)
   Genes: GLYMA.14G067200 or GLYMA.02G249300

541. RXN-13805
   sn-glycerol 3-phosphate + hexadecanedioyl-CoA => coenzyme A + 1-C16:0-alpha;,omega;-dicarboxyl-2-lysophosphatidate  (cytosol)
   Genes: GLYMA.14G067200 or GLYMA.02G249300